Exchange and demand reactions in Actinomyces massiliensis 4401292
Subsystem of 1167628.4 (emmamglass/ProbioticsAndWomensHealth), a genome-scale metabolic model of Actinomyces massiliensis 4401292. It holds 51 reactions.

Boundary reactions, extracellular, both ways: Na+; Pyridoxol; Sulfate; Riboflavin; Nitrite; L-Proline; Oxaloacetate; D-Fructose; L-Tryptophan; Adenosine; Mg; Citrulline; BIOT; L-Valine; Folate; L-Phenylalanine; Cl-; Phosphate; PAN; Nicotinamide; K+; Nitrate; Ca2+; Mn2+; Deoxyuridine; Fe2+; Co2+; L-Leucine; Citrate; Trithionate; Thiamin; L-Tyrosine; L-Methionine; L-Cysteine; H2O; H+; Menaquinol 8; L-Alanine; L-Arginine; L-Asparagine; L-Aspartate; L-Glutamine; L-Glutamate; Glycine; L-Histidine; L-Isoleucine; L-Lysine; L-Serine; L-Threonine; D-Glucose.
Boundary reactions, cytosol, leaves the system: Biomass.